Pathway: Nucleotide excision repair - Proteus mirabilis HI4320
KEGG pathway pmr03420
Organism: Proteus mirabilis HI4320 (Prokaryotes > Bacteria > Enterobacteria > Proteus)
Genes are placed on KEGG's reference pathway by orthology. The organism may not use every step.
Class: Genetic Information Processing > Replication and repair

[Genes]
- mfd (PMI0877): transcription-repair coupling factor [K03723; EC 5.6.2.4]
- uvrA (PMI2746): UvrABC excision repair system proteinA (excinuclease ABC subunit A) [K03701]
- uvrB (PMI0607): excinuclease ABC subunit B [K03702]
- uvrC (PMI1521): UvrABC system protein C (excinuclease ABC subunit C) [K03703]
- uvrD (PMI3340): DNA helicase II [K03657; EC 5.6.2.4]
- polA (PMI2826): DNA polymerase I [K02335; EC 2.7.7.7]
- ligA (PMI1823): DNA ligase [K01972; EC 6.5.1.2]
